B. adolescentis H1 (complicatedZ/CGP): Fatty acid biosynthesis
Organism: an organism or community that the file does not name
24 reactions and 6 genes.
The model file names no subsystems; reactions are grouped by the subsystem or pathway that their identifiers have in BiGG, VMH, KEGG or MetaCyc, so a group may be only a fragment of its pathway.

1. Butyryl-[acyl-carrier protein]:malonyl-CoA C-acyltransferase(decarboxylating, oxoacyl- and enoyl-reducing and thioester-hydrolysing) (rxn05353_c0), EC 1.3.1.10
   NADPH + 2 H+ + But-2-enoyl-[acyl-carrier protein] → NADP + Butyryl-ACP  (cytosol)
   Genes: AAJKHIPM_00897

2. butyryl-[acyl-carrier protein]:malonyl-[acyl-carrier-protein] C-acyltransferase (decarboxylating) (rxn05346_c0), EC 2.3.1.179, 2.3.1.180, 2.3.1.41
   Butyryl-ACP + Malonyl-acyl-carrierprotein- → CO2 + 3-Oxohexanoyl-[acp] + ACP  (cytosol)
   Genes: AAJKHIPM_00897

3. (3R)-3-Hydroxyhexanoyl-[acyl-carrier-protein]:NADP+ oxidoreductase (rxn05337_c0), EC 1.1.1.100, 2.3.1.85, 2.3.1.86
   NADP + D-3-Hydroxyhexanoyl-[acp] ⇌ NADPH + 3-Oxohexanoyl-[acp]  (cytosol)
   Genes: AAJKHIPM_00897

4. acetyl-CoA:[acyl-carrier-protein] S-acetyltransferase (rxn05349_c0), EC 2.3.1.179, 2.3.1.180, 2.3.1.38
   Acetyl-CoA + ACP ⇌ CoA + Acetyl-ACP  (cytosol)
   Genes: AAJKHIPM_00897

5. Acyl-[acyl-carrier-protein]:malonyl-[acyl-carrier-protein] C-acyltransferase (decarboxylating) (rxn05347_c0), EC 2.3.1.179, 2.3.1.180, 2.3.1.41
   Malonyl-acyl-carrierprotein- + Acetyl-ACP → CO2 + Acetoacetyl-ACP + ACP  (cytosol)
   Genes: AAJKHIPM_00897

6. (3R)-3-Hydroxybutanoyl-[acyl-carrier protein]:NADP+ oxidoreductase (rxn05339_c0), EC 1.1.1.100, 2.3.1.85, 2.3.1.86
   NADP + (R)-3-Hydroxybutanoyl-[acyl-carrier protein] ⇌ NADPH + Acetoacetyl-ACP  (cytosol)
   Genes: AAJKHIPM_00897

7. Tetradecanoyl-[acyl-carrier protein]:malonyl-CoA C-acyltransferase(decarboxylating, oxoacyl- and enoyl-reducing and thioester-hydrolysing) (rxn05351_c0), EC 1.3.1.10, 2.3.1.85
   NADPH + 2 H+ + (2E)-Tetradecenoyl-[acp] → NADP + Myristoyl-ACP  (cytosol)
   Genes: AAJKHIPM_00897

8. Tetradecanoyl-[acyl-carrier protein]:malonyl-[acyl-carrier-protein] C-acyltransferase (decarboxylating) (rxn05344_c0), EC 2.3.1.179, 2.3.1.180, 2.3.1.41
   Myristoyl-ACP + Malonyl-acyl-carrierprotein- → CO2 + 3-oxohexadecanoyl-acp + ACP  (cytosol)
   Genes: AAJKHIPM_00897

9. (3R)-3-Hydroxypalmitoyl-[acyl-carrier-protein]:NADP+ oxidoreductase (rxn05336_c0), EC 1.1.1.100, 2.3.1.85, 2.3.1.86
   NADP + R-3-hydroxypalmitoyl-acyl-carrierprotein- ⇌ NADPH + 3-oxohexadecanoyl-acp  (cytosol)
   Genes: AAJKHIPM_00897

10. (3R)-3-Hydroxydodecanoyl-[acyl-carrier-protein]:NADP+ oxidoreductase (rxn05340_c0), EC 1.1.1.100, 2.3.1.85, 2.3.1.86
   NADP + D-3-Hydroxydodecanoyl-[acp] ⇌ NADPH + 3-oxododecanoyl-acp  (cytosol)
   Genes: AAJKHIPM_00897

11. Decanoyl-[acyl-carrier protein]:malonyl-CoA C-acyltransferase(decarboxylating, oxoacyl- and enoyl-reducing and thioester-hydrolysing) (rxn05356_c0), EC 1.3.1.10, 2.3.1.85
   NADPH + 2 H+ + (2E)-Decenoyl-[acp] → NADP + Decanoyl-ACP  (cytosol)
   Genes: AAJKHIPM_00897

12. Decanoyl-[acyl-carrier protein]:malonyl-[acyl-carrier-protein] C-acyltransferase (decarboxylating) (rxn05348_c0), EC 2.3.1.179, 2.3.1.180, 2.3.1.41
   Decanoyl-ACP + Malonyl-acyl-carrierprotein- → CO2 + 3-oxododecanoyl-acp + ACP  (cytosol)
   Genes: AAJKHIPM_00897

13. (3R)-3-Hydroxydecanoyl-[acyl-carrier-protein]:NADP+ oxidoreductase (rxn05338_c0), EC 1.1.1.100, 2.3.1.85, 2.3.1.86
   NADP + (R)-3-Hydroxydecanoyl-[acyl-carrier protein] ⇌ NADPH + H+ + 3-oxodecanoyl-acp  (cytosol)
   Genes: AAJKHIPM_00897

14. Hexanoyl-[acyl-carrier protein]:oxoacyl- and enoyl-reducing and thioester-hydrolysing) (rxn05357_c0), EC 1.3.1.10, 1.3.1.39, 2.3.1.85
   NADPH + H+ + (2E)-Hexenoyl-[acp] → NADP + Hexanoyl-ACP  (cytosol)
   Genes: AAJKHIPM_00897

15. hexanoyl-[acyl-carrier protein]:malonyl-[acyl-carrier-protein] C-acyltransferase (decarboxylating) (rxn05350_c0), EC 2.3.1.179, 2.3.1.180, 2.3.1.41
   H+ + Hexanoyl-ACP + Malonyl-acyl-carrierprotein- → CO2 + 3-oxooctanoyl-acp + ACP  (cytosol)
   Genes: AAJKHIPM_00897

16. (3R)-3-Hydroxyoctanoyl-[acyl-carrier-protein]:NADP+ oxidoreductase (rxn05341_c0), EC 1.1.1.100, 2.3.1.85, 2.3.1.86
   NADP + (R)-3-Hydroxyoctanoyl-[acyl-carrier protein] ⇌ NADPH + H+ + 3-oxooctanoyl-acp  (cytosol)
   Genes: AAJKHIPM_00897

17. Palmitate:CoA ligase (AMP-forming) (rxn00947_c0), EC 6.2.1.3
   ATP + CoA + Palmitate → PPi + AMP + H+ + Palmitoyl-CoA  (cytosol)
   Genes: AAJKHIPM_00239 or AAJKHIPM_00244 or AAJKHIPM_01683 or AAJKHIPM_00301

18. (3R)-3-Hydroxytetradecanoyl-[acyl-carrier-protein]:NADP+ oxidoreductase (rxn05342_c0), EC 1.1.1.100, 2.3.1.85, 2.3.1.86
   NADP + HMA ⇌ NADPH + 3-oxotetradecanoyl-acp  (cytosol)
   Genes: AAJKHIPM_00897

19. Hexadecanoyl-[acyl-carrier protein:malonyl-CoA C-acyltransferase(decarboxylating, oxoacyl- and enoyl-reducing and thioester-hydrolysing) (rxn05354_c0), EC 1.3.1.10, 2.3.1.85
   NADPH + H+ + (2E)-Hexadecenoyl-[acp] → NADP + hexadecanoyl-acp  (cytosol)
   Genes: AAJKHIPM_00897

20. Acetyl-CoA:carbon-dioxide ligase (ADP-forming) (rxn00533_c0), EC 6.4.1.2
   ATP + Acetyl-CoA + H2CO3 → ADP + Phosphate + H+ + Malonyl-CoA  (cytosol)
   Genes: AAJKHIPM_00898 or AAJKHIPM_00898

21. Dodecanoyl-[acyl-carrier protein]: malonyl-CoA C-acyltransferase(decarboxylating, oxoacyl- and enoyl-reducing and thioester-hydrolysing) (rxn05355_c0), EC 1.3.1.10, 1.3.1.39, 2.3.1.85
   NADPH + 2 H+ + (2E)-Dodecenoyl-[acp] → NADP + Dodecanoyl-ACP  (cytosol)
   Genes: AAJKHIPM_00897

22. dodecanoyl-[acyl-carrier-protein]:malonyl-[acyl-carrier-protein] C-acyltransferase (decarboxylating) (rxn05345_c0), EC 2.3.1.179, 2.3.1.180, 2.3.1.41
   Dodecanoyl-ACP + Malonyl-acyl-carrierprotein- → CO2 + 3-oxotetradecanoyl-acp + ACP  (cytosol)
   Genes: AAJKHIPM_00897

23. Octanoyl-[acyl-carrier protein]:malonyl-CoA C-acyltransferase(decarboxylating, oxoacyl- and enoyl-reducing and thioester-hydrolysing) (rxn05352_c0), EC 1.3.1.10, 1.3.1.39, 2.3.1.85
   NADPH + H+ + (2E)-Octenoyl-[acp] → NADP + Octanoyl-ACP  (cytosol)
   Genes: AAJKHIPM_00897

24. Octanoyl-[acyl-carrier protein]:malonyl-[acyl-carrier-protein] C-acyltransferase (decarboxylating) (rxn05343_c0), EC 2.3.1.179, 2.3.1.180, 2.3.1.41
   Octanoyl-ACP + Malonyl-acyl-carrierprotein- → CO2 + 3-oxodecanoyl-acp + ACP  (cytosol)
   Genes: AAJKHIPM_00897

Genes: AAJKHIPM_00897, AAJKHIPM_00239, AAJKHIPM_00244, AAJKHIPM_01683, AAJKHIPM_00301, AAJKHIPM_00898